Valine, leucine, and isoleucine metabolism in Vibrio fluvialis I21563
Subsystem of AGORA 1.03 Vibrio fluvialis I21563, a genome-scale metabolic model of Vibrio fluvialis I21563. It holds 44 reactions and 32 genes.

1. (R)-2,3-Dihydroxy-3-methylpentanoate:NADP+ oxidoreductase (23DHMPO)
   (R)-2,3-Dihydroxy-3-methylpentanoate + NADP+ <-> (R)-3-Hydroxy-3-methyl-2-oxopentanoate + H+ + NADPH  (cytosol)
   Genes: ((g.210315.CDS.3275)) or ((g.210315.CDS.3275))

2. (S)-2-Aceto-2-hydroxybutanoate isomerase (2AHBUTI)
   (S)-2-Aceto-2-hydroxybutanoate <-> (R)-3-Hydroxy-3-methyl-2-oxopentanoate  (cytosol)
   Genes: ((g.210315.CDS.3275)) or ((g.210315.CDS.3275))

3. 3-hydroxyisobutyryl-CoA hydrolase (3HBCOAHL), EC 3.1.2.4
   (S)-3-Hydroxyisobutyryl-CoA + H2O -> 3-hydroxy-2-methylpropanoate + CoA + H+  (cytosol)
   Genes: ((g.210315.CDS.2642)) or ((g.210315.CDS.2642))

4. 3 hydroxyisobutyrate dehydrogenase (HIBD)
   3-hydroxy-2-methylpropanoate + NAD+ -> 2-methyl-3-oxopropanoate + H+ + NADH  (cytosol)
   Genes: ((g.210315.CDS.2184)) or ((g.210315.CDS.2460)) or ((g.210315.CDS.2184))

5. methylmalonate-semialdehyde dehydrogenase (MMSAD1), EC 1.2.1.27
   2-methyl-3-oxopropanoate + CoA + NAD+ -> CO2 + NADH + Propanoyl-CoA  (cytosol)
   Genes: ((g.210315.CDS.2303)) or ((g.210315.CDS.2821 or g.210315.CDS.2450))

6. dihydroxy-acid dehydratase (2,3-dihydroxy-3-methylbutanoate) (DHAD1), EC 4.2.1.9
   (R)-2,3-Dihydroxy-3-methylbutanoate -> 3-methyl-2-oxobutanoate + H2O  (cytosol)
   Genes: g.210315.CDS.1732

7. Branched-chain alpha-keto acid dehydrogenase, E1 component, beta subunit (EC 1.2.4.4) (3MOBDC2)
   3-methyl-2-oxobutanoate + H+ + Thiamine diphosphate -> 2-Methyl-1-hydroxypropyl-TPP + CO2  (cytosol)
   Genes: (g.210315.CDS.3567) and (g.210315.CDS.3226)

8. LPAMMPT
   2-Methyl-1-hydroxypropyl-TPP + lipoamide <-> S-(2-Methylpropanoyl)-dihydrolipoamide + Thiamine diphosphate  (cytosol)
   Genes: (g.210315.CDS.3567) and (g.210315.CDS.3226)

9. 2-methylpropanoyl-coa[c]:enzyme N6-(dihydrolipoyl)lysine (DHLCOALT)
   dihydrolipoamide + isobutyryl-CoA(4-) <-> S-(2-Methylpropanoyl)-dihydrolipoamide + CoA  (cytosol)
   Genes: g.210315.CDS.3338

10. 3 methyl 2 oxopentanoate decarboxylase (3MOPDC2)
   3-methyl-2-oxopentanoate + H+ + Thiamine diphosphate -> 2-Methyl-1-hydroxybutyl-TPP + CO2  (cytosol)
   Genes: (g.210315.CDS.3567) and (g.210315.CDS.3226)

11. LPAMMBT2
   2-Methyl-1-hydroxybutyl-TPP + lipoamide <-> S-(2-Methylbutanoyl)-dihydrolipoamide + Thiamine diphosphate  (cytosol)
   Genes: (g.210315.CDS.3567) and (g.210315.CDS.3226)

12. (S)-2-methylbutanoyl-CoA:enzyme N6-(dihydrolipoyl)lysine S-(2-methylbutanoyl)transferase (2MEBCOADH)
   2-methylbutanoyl-CoA(4-) + dihydrolipoamide <-> S-(2-Methylbutanoyl)-dihydrolipoamide + CoA  (cytosol)
   Genes: g.210315.CDS.3338

13. 3-methylbutanoyl-CoA:enzyme N6-(dihydrolipoyl)lysine (3MEBCOADH)
   dihydrolipoamide + Isovaleryl-CoA <-> S-(2-Methylbutanoyl)-dihydrolipoamide + CoA  (cytosol)
   Genes: g.210315.CDS.3338

14. 4-methyl-2-oxopentanoate decarboxylase (4MOPDC2)
   4-methyl-2-oxopentanoate + H+ + Thiamine diphosphate -> 3-Methyl-1-hydroxybutyl-TPP + CO2  (cytosol)
   Genes: (g.210315.CDS.3567) and (g.210315.CDS.3226)

15. LPAMMBT
   3-Methyl-1-hydroxybutyl-TPP + lipoamide <-> S-(3-Methylbutanoyl)-dihydrolipoamide + Thiamine diphosphate  (cytosol)
   Genes: (g.210315.CDS.3567) and (g.210315.CDS.3226)

16. (S)-2-Aceto-2-hydroxybutanoate pyruvate-lyase (carboxylating) (ACHBPL)
   2-Oxobutanoate + Hydroxy ethyl Thiamin diphosphate <-> (S)-2-Aceto-2-hydroxybutanoate + Thiamine diphosphate  (cytosol)
   Genes: (g.210315.CDS.1436 or g.210315.CDS.3322) and (g.210315.CDS.3230 or g.210315.CDS.1208)

17. pyruvatethiamin diphosphate acetaldehydetransferase (ACLS_a)
   H+ + pyruvate + Thiamine diphosphate -> CO2 + Hydroxy ethyl Thiamin diphosphate  (cytosol)
   Genes: ((g.210315.CDS.1208 or g.210315.CDS.3230) and (g.210315.CDS.3322 or g.210315.CDS.1436)) or ((g.210315.CDS.1468))

18. 2-Acetolactate pyruvate-lyase (carboxylating) (ACLS_b), EC 2.2.1.6
   (S)-2-Acetolactate + Thiamine diphosphate <-> Hydroxy ethyl Thiamin diphosphate + pyruvate  (cytosol)
   Genes: (g.210315.CDS.1208 or g.210315.CDS.3230) and (g.210315.CDS.1436 or g.210315.CDS.3322)

19. Valine-pyruvate aminotransferase, reversible (VPAMTr), EC 2.6.1.66
   pyruvate + L-valine <-> 3-methyl-2-oxobutanoate + L-alanine  (cytosol)
   Genes: g.210315.CDS.1561

20. 3-methyl-2-oxobutanoate synthase (3MOBS)
   3-Carboxy-3-hydroxy-4-methylpentanoate + CoA + H+ <-> 3-methyl-2-oxobutanoate + Acetyl-CoA + H2O  (cytosol)
   Genes: g.210315.CDS.65 or g.210315.CDS.3312

21. 2-oxoisovalerate dehydrogenase (acylating; 3-methyl-2-oxobutanoate) (OIVD2), EC 1.2.1.25
   3-methyl-2-oxobutanoate + CoA + NAD+ -> CO2 + isobutyryl-CoA(4-) + NADH  (cytosol)

22. acyl-CoA dehydrogenase (Isobutiryl-CoA) (ACOADH2), EC 1.3.99.2
   2 isobutyryl-CoA(4-) + O2 -> 2 2-Methylprop-2-enoyl-CoA + 2 H2O  (cytosol)
   Genes: g.210315.CDS.1887 or g.210315.CDS.2501

23. 2-Methylpropanoyl-coa[c]:(acceptor) 2,3-oxidoreductase (IBCOAMPO)
   FAD + isobutyryl-CoA(4-) <-> 2-Methylprop-2-enoyl-CoA + FADH2  (cytosol)
   Genes: g.210315.CDS.2426

24. Valine Transaminase (VALTA), EC 2.6.1.42, 2.6.1.6
   2-Oxoglutarate + L-valine <-> 3-methyl-2-oxobutanoate + L-glutamate(1-)  (cytosol)
   Genes: g.210315.CDS.1906

25. Isoleucine Transaminase (ILETA), EC 2.6.1.42
   2-Oxoglutarate + L-isoleucine <-> 3-methyl-2-oxopentanoate + L-glutamate(1-)  (cytosol)
   Genes: g.210315.CDS.1906

26. 2-oxoisovalerate dehydrogenase (acylating; 3-methyl-2-oxopentanoate) (OIVD3), EC 1.2.1, 1.2.1.25
   3-methyl-2-oxopentanoate + CoA + NAD+ -> 2-methylbutanoyl-CoA(4-) + CO2 + NADH  (cytosol)

27. (S)-2-methylbutanoyl-coa[c]:acceptor 2,3-oxidoreductase (2MECOAOX)
   2-methylbutanoyl-CoA(4-) + FAD <-> 2-methylcrotonoyl-CoA(4-) + FADH2  (cytosol)
   Genes: g.210315.CDS.2426

28. (S)-2-methylbutanoyl-CoA:oxygen 2,3-oxidoreductase (ACOAD20), EC 1.3.99.2
   2 2-methylbutanoyl-CoA(4-) + O2 -> 2 2-methylcrotonoyl-CoA(4-) + 2 H2O  (cytosol)
   Genes: g.210315.CDS.1887 or g.210315.CDS.2501

29. Leucine Transaminase (LEUTA), EC 2.6.1.42, 2.6.1.6, 2.6.1.67
   2-Oxoglutarate + L-leucine <-> 4-methyl-2-oxopentanoate + L-glutamate(1-)  (cytosol)
   Genes: g.210315.CDS.1906

30. 2-oxoisovalerate dehydrogenase (acylating; 4-methyl-2-oxopentaoate) (OIVD1r), EC 1.2.1, 1.2.1.25
   4-methyl-2-oxopentanoate + CoA + NAD+ <-> CO2 + Isovaleryl-CoA + NADH  (cytosol)

31. 3-Methylbutanoyl-CoA:(acceptor) 2,3-oxidoreductase (ACOAD8)
   FAD + Isovaleryl-CoA <-> 3-methylbut-2-enoyl-CoA(4-) + FADH2  (cytosol)
   Genes: g.210315.CDS.1945

32. Methylcrotonyl-CoA carboxylase (MCCCr)
   3-methylbut-2-enoyl-CoA(4-) + ATP + Bicarbonate <-> trans-3-methylglutaconyl-CoA(5-) + ADP + H+ + phosphate  (cytosol)
   Genes: g.210315.CDS.2551

33. (S)-3-Hydroxy-3-methylglutaryl-CoA hydro-lyase (MGCOAH)
   Hydroxymethylglutaryl-CoA <-> trans-3-methylglutaconyl-CoA(5-) + H2O  (cytosol)
   Genes: ((g.210315.CDS.2414)) or ((g.210315.CDS.2414))

34. Lipoamide synthase (LPAMS)
   S-Acetyldihydrolipoamide + Thiamine diphosphate -> Hydroxy ethyl Thiamin diphosphate + lipoamide  (cytosol)
   Genes: g.210315.CDS.1468

35. Dihydroxy-acid dehydratase (2,3-dihydroxy-3-methylpentanoate) (DHAD2), EC 4.2.1.9
   (R)-2,3-Dihydroxy-3-methylpentanoate -> 3-methyl-2-oxopentanoate + H2O  (cytosol)
   Genes: g.210315.CDS.1732

36. 3-isopropylmalate dehydrogenase (EC 1.1.1.85) (IPMDr)
   3-Carboxy-2-hydroxy-4-methylpentanoate + NAD+ <-> 3-Carboxy-4-methyl-2-oxopentanoate + H+ + NADH  (cytosol)
   Genes: ((g.210315.CDS.3197)) or ((g.210315.CDS.3197))

37. 2-Oxo-4-methyl-3-carboxypentanoate decarboxylation (OMCDC), EC 1.1.1.85
   3-Carboxy-4-methyl-2-oxopentanoate + H+ -> 4-methyl-2-oxopentanoate + CO2  (cytosol)
   Genes: g.210315.CDS.3197

38. 3-isopropylmalate dehydratase (IPPMIa), EC 4.2.1.33
   3-Carboxy-2-hydroxy-4-methylpentanoate <-> 2-Isopropylmaleate + H2O  (cytosol)
   Genes: ((g.210315.CDS.3354)) or ((g.210315.CDS.3210)) or ((g.210315.CDS.3210) and (g.210315.CDS.3354))

39. 2-isopropylmalate hydratase (IPPMIb), EC 4.2.1.33
   2-Isopropylmaleate + H2O <-> 3-Carboxy-3-hydroxy-4-methylpentanoate  (cytosol)
   Genes: ((g.210315.CDS.3354)) or ((g.210315.CDS.3210)) or ((g.210315.CDS.3210) and (g.210315.CDS.3354))

40. ketol-acid reductoisomerase (2,3-dihydroxy-3-methylbutanoate) (KARA1), EC 1.1.1.383, 1.1.1.86
   (R)-2,3-Dihydroxy-3-methylbutanoate + NADP+ <-> (S)-2-Acetolactate + H+ + NADPH  (cytosol)
   Genes: ((g.210315.CDS.3275)) or ((g.210315.CDS.3275))

41. (S)-2-Acetolactate isomerase (ALACI)
   (S)-2-Acetolactate <-> 2-Oxo-3-hydroxyisovalerate  (cytosol)
   Genes: g.210315.CDS.3275

42. ketol-acid reductoisomerase (2,3-dihydroxy-3-methylbutanoate) (KARA3)
   (R)-2,3-Dihydroxy-3-methylbutanoate + NADP+ <-> 2-Oxo-3-hydroxyisovalerate + H+ + NADPH  (cytosol)
   Genes: ((g.210315.CDS.3275)) or ((g.210315.CDS.3275))

43. 2-Methylacetyl-CoA thiolase (MACCOAT), EC 2.3.1.16, 2.3.1.9
   2-methylacetoacetyl-CoA(4-) + CoA -> Acetyl-CoA + Propanoyl-CoA  (cytosol)
   Genes: ((g.210315.CDS.2655)) or ((g.210315.CDS.3901 or g.210315.CDS.2582))

44. methylmalonate-semialdehyde dehydrogenase (malonic semialdehyde) (MMSAD3), EC 1.2.1, 1.2.1.18, 1.2.1.27
   CoA + 3-oxopropanoate + NAD+ -> Acetyl-CoA + CO2 + NADH  (cytosol)
   Genes: ((g.210315.CDS.2303)) or ((g.210315.CDS.2821 or g.210315.CDS.2450))

Genes: g.210315.CDS.3275, g.210315.CDS.3338, g.210315.CDS.2426, g.210315.CDS.2642, g.210315.CDS.3567, g.210315.CDS.3226, g.210315.CDS.65, g.210315.CDS.3312, g.210315.CDS.1436, g.210315.CDS.3322, g.210315.CDS.3230, g.210315.CDS.1208, g.210315.CDS.1468, g.210315.CDS.1887, g.210315.CDS.2501, g.210315.CDS.1945, g.210315.CDS.1732, g.210315.CDS.2184, g.210315.CDS.2460, g.210315.CDS.1906, g.210315.CDS.3197, g.210315.CDS.3354, g.210315.CDS.3210, g.210315.CDS.2655, g.210315.CDS.3901, g.210315.CDS.2582, g.210315.CDS.2551, g.210315.CDS.2414, g.210315.CDS.2303, g.210315.CDS.2821, g.210315.CDS.2450, g.210315.CDS.1561